One subsystem of 53436.3 (emmamglass/PATHGENN), a genome-scale metabolic model of Treponema pallidum subsp. endemicum: 56 reactions and 39 genes.
The model file names no subsystems; reactions are grouped by the subsystem or pathway that their identifiers have in BiGG, VMH, KEGG or MetaCyc, so a group may be only a fragment of its pathway.
The model names genes by KEGG entries, such as ges:VT84_08615. These are probably homologs, not this organism's own genes.

1. 3.6.4.9-RXN, EC 3.6.1.15, 3.6.1.3, 3.6.1.5
   H2O + ATP => Phosphate + ADP + H+  (cytosol)
   Genes: ges:VT84_08615 or tpc:TPECDC2_1036

2. Diphosphate 5-Phospho-Alpha-D-Ribosyltransferase, EC 2.4.2.22, 2.4.2.7, 2.4.2.8
   Guanine + PRPP => GMP + PPi + H+  (cytosol)
   Genes: tpc:TPECDC2_1039 or cvo:CVOL_0419

3. 5'-AMP nucleotidase, EC 3.1.3.5
   H2O + GMP <=> Phosphate + Guanosine  (cytosol)
   Genes: pvo:PVOR_03923 or tpa:TP_0104 or sfh:SFHH103_02859 or tpw:TPANIC_0419

4. Guanylate Kinase, EC 2.7.4.8
   ATP + H+ + GMP <=> ADP + GDP  (cytosol)
   Genes: btg:BTB_502p06140

5. 1-(5'-Phosphoribosyl)-5-Amino-4-Imidazolecarboxamide:Pyrophosphate Phosphoribosyltransferase, EC 2.4.2.7
   5-Amino-4-imidazolecarboxyamide + PRPP => AICAR + PPi + H+  (cytosol)
   Genes: tpc:TPECDC2_1039

6. 2',3'-Cyclic GMP 3'-nucleotidohydrolase, EC 3.1.4.16
   2',3'-Cyclic GMP + H2O <=> Gp + H+  (cytosol)
   Genes: pvo:PVOR_03923 or pxl:BS614_05930

7. 3'-nucleotidase (GMP), EC 3.1.3.6
   H2O + Gp => Guanosine + Phosphate  (cytosol)
   Genes: pvo:PVOR_03923 or pxl:BS614_05930

8. 2',3'-Cyclic AMP 3'-nucleotidohydrolase, EC 3.1.4.16
   2',3'-Cyclic AMP + H2O <=> 3'-AMP + H+  (cytosol)
   Genes: pvo:PVOR_03923 or pxl:BS614_05930

9. 3'-Adenosine monophosphate phosphohydrolase, EC 3.1.3.6
   H2O + 3'-AMP => Phosphate + Adenosine  (cytosol)
   Genes: pvo:PVOR_03923 or pxl:BS614_05930

10. Adenosine Deaminase, EC 3.5.4.4
   H2O + H+ + Adenosine <=> NH3 + Inosine  (cytosol)
   Genes: tpa:TP_0045

11. 5'-AMP nucleotidase, EC 3.1.3.5, 3.1.3.99
   IMP + H2O <=> Inosine + Phosphate  (cytosol)
   Genes: pvo:PVOR_03923 or tpa:TP_0104 or sfh:SFHH103_02859 or tpw:TPANIC_0419

12. Purine Nucleoside Phosphorylase, EC 2.4.2.1
   Phosphate + Adenosine <=> Adenine + Ribose 1-phosphate  (cytosol)
   Genes: tpa:TP_0734

13. ADENPRIBOSYLTRAN-RXN, EC 2.4.2.7, 2.4.2.8
   PRPP + Adenine => PPi + AMP + H+  (cytosol)
   Genes: tpc:TPECDC2_1039

14. Deoxyadenosine:orthophosphate ribosyltransferase, EC 2.4.2.1
   Adenine + deoxyribose-1-phosphate => Phosphate + Deoxyadenosine  (cytosol)
   Genes: tpa:TP_0734

15. Deoxyadenosine Aminohydrolase, EC 3.5.4.4
   H2O + H+ + Deoxyadenosine <=> Deoxyinosine + NH3  (cytosol)
   Genes: tpa:TP_0045

16. Inosine:Phosphate Alpha-D-Ribosyltransferase, EC 2.4.2.1, 2.4.2.15
   HYXN + Ribose 1-phosphate => Phosphate + Inosine  (cytosol)
   Genes: tpa:TP_0734

17. Xanthosine:Orthophosphate Ribosyltransferase, EC 2.4.2.-, 2.4.2.1
   XAN + Ribose 1-phosphate => Phosphate + Xanthosine  (cytosol)
   Genes: tpa:TP_0734

18. Purine Nucleoside Phosphorylase, EC 2.4.2.1, 2.4.2.15
   Guanine + Ribose 1-phosphate => Phosphate + Guanosine  (cytosol)
   Genes: tpa:TP_0734

19. 5'-Nucleotidase, EC 3.1.3.5
   H2O + AMP => Adenosine + Phosphate  (cytosol)
   Genes: pvo:PVOR_03923 or tpa:TP_0104 or sfh:SFHH103_02859 or tpw:TPANIC_0419

20. 2'-Deoxyadenosine 5'-monophosphate phosphohydrolase, EC 3.1.3.5
   dAMP + H2O => Deoxyadenosine + Phosphate  (cytosol)
   Genes: pvo:PVOR_03923 or tpa:TP_0104 or sfh:SFHH103_02859 or tpw:TPANIC_0419

21. Atp:Damp Phosphotransferase, EC 2.7.4.11, 2.7.4.3
   ATP + H+ + dAMP <=> ADP + dADP  (cytosol)
   Genes: tpa:TP_0595

22. Dadp Phosphotransferase, EC 2.7.4.6
   ATP + dADP <=> ADP + dATP  (cytosol)
   Genes: tpa:TP_1010

23. 2'-Deoxyadenosine 5'-diphosphate:oxidized-thioredoxin, EC 1.17.4.1
   ADP + trdrd <=> H2O + dADP + trdox  (cytosol)
   Genes: tpa:TP_1008 or tpc:TPECDC2_0053

24. 2'-Deoxyguanosine 5'-diphosphate:oxidized-thioredoxin, EC 1.17.4.1
   GDP + trdrd <=> H2O + dGDP + trdox  (cytosol)
   Genes: tpa:TP_1008 or tpc:TPECDC2_0053

25. Dgmp Phosphotransferase, EC 2.7.4.12, 2.7.4.8
   ATP + H+ + dGMP <=> ADP + dGDP  (cytosol)
   Genes: btg:BTB_502p06140

26. Dgdp Phosphotransferase, EC 2.7.4.6
   ATP + dGDP <=> ADP + dGTP  (cytosol)
   Genes: tpa:TP_1010

27. 2'-Deoxyguanosine 5'-triphosphate diphosphohydrolase, EC 3.6.1.-, 3.6.1.19
   H2O + dGTP => PPi + 2 H+ + dGMP  (cytosol)
   Genes: tpa:TP_0438 or tpa:TP_0778

28. 2'-Deoxyguanosine 5'-monophosphate phosphohydrolase, EC 3.1.3.5
   dGMP + H2O => Deoxyguanosine + Phosphate  (cytosol)
   Genes: pvo:PVOR_03923 or tpa:TP_0104 or sfh:SFHH103_02859 or tpw:TPANIC_0419

29. Adenylokinase, EC 2.7.4.3
   ATP + AMP + H+ <=> 2 ADP  (cytosol)
   Genes: tpa:TP_0595

30. Adenylate Cyclase, Nucleus, EC 4.6.1.1
   ATP => cAMP + PPi + H+  (cytosol)
   Genes: laj:A0128_14360 or sulr:B649_05835 or spkc:KC8_06955 or dwd:DSCW_13720 or tpa:TP_0485 or rbm:TEF_07415 or cap:CLDAP_05270 or mesw:A9K65_013865 or pser:ABRG53_f005 or erk:CD351_13240

31. Adenosine 3',5'-Phosphate 5'-Nucleotidohydrolase, Nucleus, EC 3.1.4.17, 3.1.4.53
   H2O + cAMP => AMP + H+  (cytosol)
   Genes: ccoh:SAMEA4530647_0482

32. Guanylate Cyclase, Nucleus, EC 4.6.1.1, 4.6.1.2
   GTP => cGMP + PPi + H+  (cytosol)
   Genes: laj:A0128_14360 or sulr:B649_05835 or spkc:KC8_06955 or dwd:DSCW_13720 or tpa:TP_0485 or rbm:TEF_07415 or cap:CLDAP_05270 or mesw:A9K65_013865 or pser:ABRG53_f005 or erk:CD351_13240

33. Sulfate Adenylyltransferase, EC 2.7.7.4
   APS + PPi => Sulfate + ATP  (cytosol)
   Genes: rpc:RPC_4017 or alus:STSP2_01044 or dex:HWD60_19045 or rop:ROP_09870 or rpe:RPE_1761

34. Adenylylsulfate Kinase, EC 2.7.1.25
   ATP + APS <=> 3-phosphoadenylylsulfate + ADP + H+  (cytosol)
   Genes: rpc:RPC_4017 or alus:STSP2_01044 or dex:HWD60_19045 or rop:ROP_09870 or rpe:RPE_1761

35. XTP pyrophosphohydrolase, EC 3.6.1.-, 3.6.1.19, 3.6.1.66
   XTP + H2O => PPi + 2 H+ + XMP  (cytosol)
   Genes: tpa:TP_0438 or tpa:TP_0778

36. Xanthosine 5'-Phosphate Phosphohydrolase, EC 3.1.3.5
   XMP + H2O => Xanthosine + Phosphate  (cytosol)
   Genes: pvo:PVOR_03923 or tpa:TP_0104 or sfh:SFHH103_02859 or tpw:TPANIC_0419

37. IMP dehydrogenase, EC 1.1.1.205
   H2O + NAD + IMP <=> NADH + H+ + XMP  (cytosol)
   Genes: aps:CFPG_756

38. GTP diphosphohydrolase (diphosphate-forming), EC 3.6.1.19, 3.6.1.8
   H2O + GTP => PPi + 2 H+ + GMP  (cytosol)
   Genes: tpa:TP_0438 or tpa:TP_0778

39. Guanosine-5'-Triphosphate,3'-Diphosphate Pyrophosphatase, EC 3.6.1.11, 3.6.1.40
   Guanosine 5'-triphosphate,3'-diphosphate + H2O => Guanosine 3',5'-bis(diphosphate) + Phosphate + H+  (cytosol)
   Genes: tcm:HL41_06670

40. Hypoxanthine:Nad+ Oxidoreductase, EC 1.17.1.4
   HYXN + H2O + NAD <=> NADH + H+ + XAN  (cytosol)
   Genes: ssm:Spirs_1328 or tpp:TPASS_0079

41. Xmp:Pyrophosphate Phosphoribosyltransferase, EC 2.4.2.22, 2.4.2.8
   XAN + PRPP => PPi + H+ + XMP  (cytosol)
   Genes: cvo:CVOL_0419

42. Xanthine Dehydrogenase, EC 1.1.1.204, 1.17.1.4
   H2O + NAD + XAN <=> Urate + NADH + H+  (cytosol)
   Genes: ssm:Spirs_1328 or tpp:TPASS_0079

43. ATP:IDP phosphotransferase, EC 2.7.4.6
   ATP + IDP <=> ADP + ITP  (cytosol)
   Genes: tpa:TP_1010

44. Inosine 5'-triphosphate pyrophosphohydrolase, EC 3.6.1.-, 3.6.1.19, 3.6.1.8
   H2O + ITP => PPi + 2 H+ + IMP  (cytosol)
   Genes: tpa:TP_0438 or tpa:TP_0778

45. Inosine-5'-Phosphate:Nadp+ Oxidoreductase (Aminating), EC 1.6.6.8, 1.7.1.7
   NADP + NH3 + IMP => NADPH + 2 H+ + GMP  (cytosol)

46. ATP:ADP phosphatransferase
   =>
   Genes: tpa:TP_1010 Closed in the default model.

47. Gdp Phosphotransferase, EC 2.7.4.6
   ATP + GDP <=> ADP + GTP  (cytosol)
   Genes: tpa:TP_1010

48. Atp:Didp Phosphotransferase, EC 2.7.4.6
   dIDP + ATP <=> dITP + ADP  (cytosol)
   Genes: tpa:TP_1010

49. 2'-Deoxyinosine-5'-triphosphate pyrophosphohydrolase, EC 3.6.1.-, 3.6.1.19
   dITP + H2O => dIMP + PPi + 2 H+  (cytosol)
   Genes: tpa:TP_0438 or tpa:TP_0778

50. Adp-Ribose Pyrophosphatase, EC 3.6.1.-, 3.6.1.13, 3.6.1.21
   ADPribose + H2O => AMP + 2 H+ + ribose-5-phosphate  (cytosol)
   Genes: tpu:TPADAL_0731

51. Deoxyguanosine:orthophosphate ribosyltransferase, EC 2.4.2.1, 2.4.2.4
   Guanine + deoxyribose-1-phosphate => Phosphate + Deoxyguanosine  (cytosol)
   Genes: tpa:TP_0734

52. Deoxyinosine:orthophosphate ribosyltransferase, EC 2.4.2.1, 2.4.2.4
   HYXN + deoxyribose-1-phosphate => Phosphate + Deoxyinosine  (cytosol)
   Genes: tpa:TP_0734

53. 5'-Phosphoribosylformylglycinamide:L-Glutamine Amido-Ligase (Adp-Forming), EC 6.3.5.3
   N-Formyl-GAR + H2O + ATP + L-Glutamine => 5'-Phosphoribosylformylglycinamidine + ADP + Phosphate + L-Glutamate + H+  (cytosol)

54. 2-(Formamido)-N1-(5-Phosphoribosyl)Acetamidine Cyclo-Ligase (Adp-Forming), EC 6.3.3.1
   5'-Phosphoribosylformylglycinamidine + ATP => ADP + Phosphate + H+ + AIR  (cytosol)

55. Ribose-5-phosphate:ammonia ligase (ADP-forming), EC 6.3.4.7
   ATP + NH3 + alpha-D-Ribose 5-phosphate => ADP + Phosphate + H+ + 5-Phosphoribosylamine  (cytosol)

56. 5-Phospho-D-ribosylamine:glycine ligase (ADP-forming), EC 6.3.4.13
   5-Phosphoribosylamine + ATP + Glycine => GAR + ADP + Phosphate + H+  (cytosol)

Subsystem: Purine metabolism